Transport in Levilactobacillus brevis
Subsystem of Lactobacillus brevis strain HF01 (Tjmoutinho/Lactobacillus), a genome-scale metabolic model of Levilactobacillus brevis. It holds 107 reactions and 100 genes.
The model file names no subsystems; reactions are grouped by the subsystem or pathway that their identifiers have in BiGG, VMH, KEGG or MetaCyc, so a group may be only a fragment of its pathway.

reaction | equation | compartment | EC | gene rule | PMID
rxn10118_c: hydrogenase (ubiquinone-8: 2 protons) | 2 H+ [cytosol] + H2 [cytosol] + Ubiquinone-8 [cytosol] → 2 H+ [extracellular] + Ubiquinol-8 [cytosol] | several | 1.18.99.1 | 1580_._131_._peg_._2083 | -
rxn05614_c: L-methionine R-oxide transport via ABC system | H2O [cytosol] + ATP [cytosol] + L-methionine R-oxide [extracellular] → ADP [cytosol] + Phosphate [cytosol] + H+ [cytosol] + L-methionine R-oxide [cytosol] | several | - | 1580_._131_._peg_._1583 and 1580_._131_._peg_._1585 | -
rxn10344_c: Lead (Pb+2) ABC transporter | H2O [cytosol] + ATP [cytosol] + Pb [cytosol] → ADP [cytosol] + Phosphate [cytosol] + H+ [cytosol] + Pb [extracellular] | several | - | 1580_._131_._peg_._2257 or 1580_._131_._peg_._2605 or 1580_._131_._peg_._2609 or 1580_._131_._peg_._706 | -
rxn05582_c: glycine transport in/out via proton symport | Glycine [extracellular] + H+ [extracellular] ⇌ Glycine [cytosol] + H+ [cytosol] | several | 2.A.3.1.- | 1580_._131_._peg_._1407 or 1580_._131_._peg_._2334 | -
rxn05542_c: oligopeptide-transporting ATPase | H2O [cytosol] + ATP [cytosol] + L-alanylglycine [extracellular] → ADP [cytosol] + Phosphate [cytosol] + H+ [cytosol] + L-alanylglycine [cytosol] | several | 3.6.3.23, 3.A.1.5.- | (1580_._131_._peg_._1890 or 1580_._131_._peg_._900) or (1580_._131_._peg_._1892 or 1580_._131_._peg_._898) or (1580_._131_._peg_._1891 or 1580_._131_._peg_._901) or (1580_._131_._peg_._1008 or 1580_._131_._peg_._1011 or 1580_._131_._peg_._1190 or 1580_._131_._peg_._142 or 1580_._131_._peg_._1581 or 1580_._131_._peg_._1804 or 1580_._131_._peg_._1894 or 1580_._131_._peg_._1895 or 1580_._131_._peg_._425 or 1580_._131_._peg_._527 or 1580_._131_._peg_._673 or 1580_._131_._peg_._897) | -
rxn05545_c: Dipeptide transport via ABC system (ala-thr) | H2O [cytosol] + ATP [cytosol] + ala-L-Thr-L [extracellular] → ADP [cytosol] + Phosphate [cytosol] + H+ [cytosol] + ala-L-Thr-L [cytosol] | several | 3.A.1.5.- | (1580_._131_._peg_._1890 or 1580_._131_._peg_._900) or (1580_._131_._peg_._1892 or 1580_._131_._peg_._898) or (1580_._131_._peg_._1891 or 1580_._131_._peg_._901) or (1580_._131_._peg_._1008 or 1580_._131_._peg_._1011 or 1580_._131_._peg_._1190 or 1580_._131_._peg_._142 or 1580_._131_._peg_._1581 or 1580_._131_._peg_._1804 or 1580_._131_._peg_._1894 or 1580_._131_._peg_._1895 or 1580_._131_._peg_._425 or 1580_._131_._peg_._527 or 1580_._131_._peg_._673 or 1580_._131_._peg_._897) | -
rxn05541_c: Dipeptide transport via ABC system (ala-glu) | H2O [cytosol] + ATP [cytosol] + ala-L-glu-L [extracellular] → ADP [cytosol] + Phosphate [cytosol] + H+ [cytosol] + ala-L-glu-L [cytosol] | several | 3.A.1.5.- | (1580_._131_._peg_._1890 or 1580_._131_._peg_._900) or (1580_._131_._peg_._1892 or 1580_._131_._peg_._898) or (1580_._131_._peg_._1891 or 1580_._131_._peg_._901) or (1580_._131_._peg_._1008 or 1580_._131_._peg_._1011 or 1580_._131_._peg_._1190 or 1580_._131_._peg_._142 or 1580_._131_._peg_._1581 or 1580_._131_._peg_._1804 or 1580_._131_._peg_._1894 or 1580_._131_._peg_._1895 or 1580_._131_._peg_._425 or 1580_._131_._peg_._527 or 1580_._131_._peg_._673 or 1580_._131_._peg_._897) | -
rxn05647_c: salicin transport via PEP:Pyr PTS | Phosphoenolpyruvate [cytosol] + Salicin [extracellular] ⇌ Pyruvate [cytosol] + Salicin-6P [cytosol] | several | - | 1580_._131_._peg_._1241 or 1580_._131_._peg_._1728 or 1580_._131_._peg_._2587 | -
rxn05569_c: D-glucosamine transport via PEP:Pyr PTS | Phosphoenolpyruvate [cytosol] + GLUM [extracellular] ⇌ Pyruvate [cytosol] + D-Glucosamine phosphate [cytosol] | several | - | 1580_._131_._peg_._1241 or 1580_._131_._peg_._1728 or 1580_._131_._peg_._2587 | -
rxn05560_c: D-fructose transport via PEP:Pyr PTS | Phosphoenolpyruvate [cytosol] + D-Fructose [extracellular] ⇌ Pyruvate [cytosol] + D-fructose-1-phosphate [cytosol] | several | - | 1580_._131_._peg_._1241 or 1580_._131_._peg_._1728 or 1580_._131_._peg_._2587 | -
rxn05617_c: mannitol transport via PEP:Pyr PTS | Phosphoenolpyruvate [cytosol] + D-Mannitol [extracellular] ⇌ Pyruvate [cytosol] + D-mannitol-1-phosphate [cytosol] | several | - | 1580_._131_._peg_._1241 or 1580_._131_._peg_._1728 or 1580_._131_._peg_._2587 | -
rxn05607_c: maltose transport via PEP:Pyr PTS | Phosphoenolpyruvate [cytosol] + Maltose [extracellular] ⇌ Pyruvate [cytosol] + maltose-6-phosphate [cytosol] | several | - | 1580_._131_._peg_._1241 or 1580_._131_._peg_._1728 or 1580_._131_._peg_._2587 | -
rxn05655_c: sucrose transport via PEP:Pyr PTS | Phosphoenolpyruvate [cytosol] + Sucrose [extracellular] ⇌ Pyruvate [cytosol] + 6-Phosphosucrose [cytosol] | several | - | 1580_._131_._peg_._1241 or 1580_._131_._peg_._1728 or 1580_._131_._peg_._2587 | -
rxn05567_c: Galactitol transport via PEP:Pyr PTS | Phosphoenolpyruvate [cytosol] + Dulcose [extracellular] ⇌ Pyruvate [cytosol] + Galactitol 1-phosphate [cytosol] | several | - | 1580_._131_._peg_._1241 or 1580_._131_._peg_._1728 or 1580_._131_._peg_._2587 | -
rxn05485_c: N-Acetyl-D-glucosamine transport via PEP:Pyr PTS | Phosphoenolpyruvate [cytosol] + N-Acetyl-D-glucosamine [extracellular] ⇌ Pyruvate [cytosol] + N-Acetyl-D-glucosamine 6-phosphate [cytosol] | several | - | 1580_._131_._peg_._1241 or 1580_._131_._peg_._1728 or 1580_._131_._peg_._2587 | -
rxn05501_c: arbutin transport via PEP:Pyr PTS | Phosphoenolpyruvate [cytosol] + Ursin [extracellular] ⇌ Pyruvate [cytosol] + Arbutin-6P [cytosol] | several | - | 1580_._131_._peg_._1241 or 1580_._131_._peg_._1728 or 1580_._131_._peg_._2587 | -
rxn10184_c: D-sorbitol transport via PEP:Pyr PTS | Phosphoenolpyruvate [cytosol] + Sorbitol [extracellular] ⇌ Pyruvate [cytosol] + Sorbitol 6-phosphate [cytosol] | several | - | 1580_._131_._peg_._1241 or 1580_._131_._peg_._1728 or 1580_._131_._peg_._2587 | -
rxn05610_c: D-mannose transport via PEP:Pyr PTS | Phosphoenolpyruvate [cytosol] + D-Mannose [extracellular] ⇌ Pyruvate [cytosol] + D-mannose-6-phosphate [cytosol] | several | - | 1580_._131_._peg_._1838 or ((1580_._131_._peg_._1241 or 1580_._131_._peg_._1728 or 1580_._131_._peg_._2587) and 1580_._131_._peg_._1835 and 1580_._131_._peg_._1836 and 1580_._131_._peg_._1837) | -
rxn05226_c: D-glucose transport via PEP:Pyr PTS | D-Glucose [extracellular] + Phosphoenolpyruvate [cytosol] ⇌ Pyruvate [cytosol] + D-glucose-6-phosphate [cytosol] | several | - | 1580_._131_._peg_._1241 or 1580_._131_._peg_._1728 or 1580_._131_._peg_._2587 | -
rxn02005_c: trehalose transport via PEP:Pyr PTS | Phosphoenolpyruvate [cytosol] + TRHL [extracellular] ⇌ Pyruvate [cytosol] + Trehalose 6-phosphate [cytosol] | several | - | 1580_._131_._peg_._1241 or 1580_._131_._peg_._1728 or 1580_._131_._peg_._2587 | -
rxn05516_c: Cadmium-translocating P-type ATPase | H2O [cytosol] + ATP [cytosol] + Cd2+ [cytosol] → ADP [cytosol] + Phosphate [cytosol] + H+ [cytosol] + Cd2+ [extracellular] | several | 3.6.3.3, 3.6.3.46, 3.A.3.-.- | 1580_._131_._peg_._2257 or 1580_._131_._peg_._2605 or 1580_._131_._peg_._2609 or 1580_._131_._peg_._706 | -
rxn05319_c: H2Ot5 | H2O [cytosol] → H2O [extracellular] | several | - | - | -
rxn05578_c: glycerol-3-phosphate transport in via proton symport | H+ [extracellular] + Glycerol-3-phosphate [extracellular] ⇌ H+ [cytosol] + Glycerol-3-phosphate [cytosol] | several | - | 1580_._131_._peg_._2183 | -
rxn05500_c: L-arabinose transport via proton symport | H+ [extracellular] + L-Arabinose [extracellular] ⇌ H+ [cytosol] + L-Arabinose [cytosol] | several | - | 1580_._131_._peg_._419 | -
rxn05539_c: oligopeptide-transporting ATPase | H2O [cytosol] + ATP [cytosol] + Cys-Gly [extracellular] → ADP [cytosol] + Phosphate [cytosol] + H+ [cytosol] + Cys-Gly [cytosol] | several | 3.6.3.23, 3.A.1.5.- | (1580_._131_._peg_._1890 or 1580_._131_._peg_._900) or (1580_._131_._peg_._1892 or 1580_._131_._peg_._898) or (1580_._131_._peg_._1891 or 1580_._131_._peg_._901) or (1580_._131_._peg_._1008 or 1580_._131_._peg_._1011 or 1580_._131_._peg_._1190 or 1580_._131_._peg_._142 or 1580_._131_._peg_._1581 or 1580_._131_._peg_._1804 or 1580_._131_._peg_._1894 or 1580_._131_._peg_._1895 or 1580_._131_._peg_._425 or 1580_._131_._peg_._527 or 1580_._131_._peg_._673 or 1580_._131_._peg_._897) | -
rxn05571_c: D-gluconate transport via proton symport, reversible | H+ [extracellular] + GLCN [extracellular] ⇌ H+ [cytosol] + GLCN [cytosol] | several | - | 1580_._131_._peg_._1752 or 1580_._131_._peg_._2032 or 1580_._131_._peg_._2033 | -
rxn05466_c: Ammonia transport via diffusion | NH3 [extracellular] ⇌ NH3 [cytosol] | several | - | 1580_._131_._peg_._942 | -
rxn10131_c: arginine/ornithine antiporter | L-Arginine [extracellular] + Ornithine [cytosol] ⇌ L-Arginine [cytosol] + Ornithine [extracellular] | several | - | 1580_._131_._peg_._1879 or 1580_._131_._peg_._2110 or 1580_._131_._peg_._2113 | -
rxn05174_c: nickel transport via ABC system | H2O [cytosol] + ATP [cytosol] + Ni2+ [extracellular] → ADP [cytosol] + Phosphate [cytosol] + H+ [cytosol] + Ni2+ [cytosol] | several | 3.6.3.24, 7.2.2.i | 1580_._131_._peg_._1352 | -
rxn10181_c: NMN permease | Nicotinamide ribonucleotide [extracellular] ⇌ Nicotinamide ribonucleotide [cytosol] | several | - | 1580_._131_._peg_._2328 | -
rxn05535_c: oligopeptide-transporting ATPase | H2O [cytosol] + ATP [cytosol] + Gly-Met [extracellular] → ADP [cytosol] + Phosphate [cytosol] + H+ [cytosol] + Gly-Met [cytosol] | several | 3.6.3.23, 3.A.1.5.- | (1580_._131_._peg_._1890 or 1580_._131_._peg_._900) or (1580_._131_._peg_._1892 or 1580_._131_._peg_._898) or (1580_._131_._peg_._1891 or 1580_._131_._peg_._901) or (1580_._131_._peg_._1008 or 1580_._131_._peg_._1011 or 1580_._131_._peg_._1190 or 1580_._131_._peg_._142 or 1580_._131_._peg_._1581 or 1580_._131_._peg_._1804 or 1580_._131_._peg_._1894 or 1580_._131_._peg_._1895 or 1580_._131_._peg_._425 or 1580_._131_._peg_._527 or 1580_._131_._peg_._673 or 1580_._131_._peg_._897) | -
rxn05145_c: phosphate-transporting ATPase | H2O [cytosol] + ATP [cytosol] + Phosphate [extracellular] ⇌ ADP [cytosol] + 2 Phosphate [cytosol] + H+ [cytosol] | several | 3.6.3.27, 3.A.1.7.-, 7.3.2.1 | (1580_._131_._peg_._120 or 1580_._131_._peg_._121 or 1580_._131_._peg_._370) and (1580_._131_._peg_._122 or 1580_._131_._peg_._371) and (1580_._131_._peg_._123 or 1580_._131_._peg_._372) and (1580_._131_._peg_._124 or 1580_._131_._peg_._373) | -
rxn05219_c: nonpolar-amino-acid-transporting ATPase | H2O [cytosol] + ATP [cytosol] + L-Methionine [extracellular] → ADP [cytosol] + Phosphate [cytosol] + L-Methionine [cytosol] + H+ [cytosol] | several | 3.6.3.22 | 1580_._131_._peg_._1583 and 1580_._131_._peg_._1585 | -
rxn10113_c: cytochrome oxidase bo3 (ubiquinol-8: 2.5 protons) | 0.5 O2 [cytosol] + 2.5 H+ [cytosol] + Ubiquinol-8 [cytosol] → H2O [cytosol] + 2.5 H+ [extracellular] + Ubiquinone-8 [cytosol] | several | - | 1580_._131_._peg_._2082 and 1580_._131_._peg_._2083 | -
rxn05184_c: Choline ABC transport | H2O [cytosol] + ATP [cytosol] + Choline sulfate [extracellular] → ADP [cytosol] + Phosphate [cytosol] + H+ [cytosol] + Choline sulfate [cytosol] | several | - | 1580_._131_._peg_._2631 | -
rxn05150_c: zinc transport via ABC system | H2O [cytosol] + ATP [cytosol] + Zn2+ [extracellular] → ADP [cytosol] + Phosphate [cytosol] + Zn2+ [cytosol] + H+ [cytosol] | several | 3.A.1.15.-, 7.2.2.s | 1580_._131_._peg_._57 | -
rxn05159_c: choline transport via ABC system | H2O [cytosol] + ATP [cytosol] + Choline [extracellular] → ADP [cytosol] + Phosphate [cytosol] + H+ [cytosol] + Choline [cytosol] | several | - | 1580_._131_._peg_._2631 | -
rxn05533_c: oligopeptide-transporting ATPase | H2O [cytosol] + ATP [cytosol] + ala-L-asp-L [extracellular] → ADP [cytosol] + Phosphate [cytosol] + H+ [cytosol] + ala-L-asp-L [cytosol] | several | 3.6.3.23, 3.A.1.5.- | (1580_._131_._peg_._1890 or 1580_._131_._peg_._900) or (1580_._131_._peg_._1892 or 1580_._131_._peg_._898) or (1580_._131_._peg_._1891 or 1580_._131_._peg_._901) or (1580_._131_._peg_._1008 or 1580_._131_._peg_._1011 or 1580_._131_._peg_._1190 or 1580_._131_._peg_._142 or 1580_._131_._peg_._1581 or 1580_._131_._peg_._1804 or 1580_._131_._peg_._1894 or 1580_._131_._peg_._1895 or 1580_._131_._peg_._425 or 1580_._131_._peg_._527 or 1580_._131_._peg_._673 or 1580_._131_._peg_._897) | -
rxn05681_c: 2-dehydro-3-deoxy-D-gluconate transport via proton symport, reversible | H+ [extracellular] + 2-keto-3-deoxygluconate [extracellular] ⇌ H+ [cytosol] + 2-keto-3-deoxygluconate [cytosol] | several | - | 1580_._131_._peg_._2372 | -
rxn12850_c: Gly-Phe ABC transporters | H2O [cytosol] + ATP [cytosol] + Gly-Phe [extracellular] → ADP [cytosol] + Phosphate [cytosol] + H+ [cytosol] + Gly-Phe [cytosol] | several | 3.A.1.5.- | (1580_._131_._peg_._1890 or 1580_._131_._peg_._900) or (1580_._131_._peg_._1892 or 1580_._131_._peg_._898) or (1580_._131_._peg_._1891 or 1580_._131_._peg_._901) or (1580_._131_._peg_._1008 or 1580_._131_._peg_._1011 or 1580_._131_._peg_._1190 or 1580_._131_._peg_._142 or 1580_._131_._peg_._1581 or 1580_._131_._peg_._1804 or 1580_._131_._peg_._1894 or 1580_._131_._peg_._1895 or 1580_._131_._peg_._425 or 1580_._131_._peg_._527 or 1580_._131_._peg_._673 or 1580_._131_._peg_._897) | -
rxn05649_c: D-serine transport via proton symport | H+ [extracellular] + D-Serine [extracellular] ⇌ H+ [cytosol] + D-Serine [cytosol] | several | 2.A.3.1.- | 1580_._131_._peg_._1407 or 1580_._131_._peg_._2334 | -
rxn10136_c: 4-aminobutyrate/glutamate antiport | L-Glutamate [extracellular] + GABA [cytosol] ⇌ L-Glutamate [cytosol] + GABA [extracellular] | several | - | 1580_._131_._peg_._1035 | -
rxn05297_c: GLUt2 | L-Glutamate [extracellular] + H+ [extracellular] ⇌ L-Glutamate [cytosol] + H+ [cytosol] | several | - | 1580_._131_._peg_._2764 | -
rxn05307_c: SERt2 | L-Serine [extracellular] + H+ [extracellular] ⇌ L-Serine [cytosol] + H+ [cytosol] | several | 2.A.42.-.- | 1580_._131_._peg_._1407 or 1580_._131_._peg_._2334 | -
rxn05671_c: D-xylose transport in via proton symport | H+ [extracellular] + Xylose [extracellular] ⇌ H+ [cytosol] + Xylose [cytosol] | several | - | 1580_._131_._peg_._419 or (1580_._131_._peg_._2268 or 1580_._131_._peg_._2269 or 1580_._131_._peg_._2622 or 1580_._131_._peg_._525 or 1580_._131_._peg_._591 or 1580_._131_._peg_._70) or (1580_._131_._peg_._337 or 1580_._131_._peg_._602 or 1580_._131_._peg_._755) | -
rxn05183_c: D-methionine transport via ABC system | H2O [cytosol] + ATP [cytosol] + D-Methionine [extracellular] → ADP [cytosol] + Phosphate [cytosol] + H+ [cytosol] + D-Methionine [cytosol] | several | 7.4.2.j | 1580_._131_._peg_._1583 and 1580_._131_._peg_._1585 | -
rxn05217_c: Aspartate-H+ symport | L-Aspartate [extracellular] + H+ [extracellular] ⇌ L-Aspartate [cytosol] + H+ [cytosol] | several | - | 1580_._131_._peg_._2764 | -
rxn05193_c: Butyro-betaine ABC transport | H2O [cytosol] + ATP [cytosol] + Butyro-betaine [extracellular] → ADP [cytosol] + Phosphate [cytosol] + H+ [cytosol] + Butyro-betaine [cytosol] | several | - | 1580_._131_._peg_._2594 and 1580_._131_._peg_._2595 and 1580_._131_._peg_._2595 | -
rxn12848_c: Gly-Cys ABC transporters | H2O [cytosol] + ATP [cytosol] + Gly-Cys [extracellular] → ADP [cytosol] + Phosphate [cytosol] + H+ [cytosol] + Gly-Cys [cytosol] | several | 3.A.1.5.- | (1580_._131_._peg_._1890 or 1580_._131_._peg_._900) or (1580_._131_._peg_._1892 or 1580_._131_._peg_._898) or (1580_._131_._peg_._1891 or 1580_._131_._peg_._901) or (1580_._131_._peg_._1008 or 1580_._131_._peg_._1011 or 1580_._131_._peg_._1190 or 1580_._131_._peg_._142 or 1580_._131_._peg_._1581 or 1580_._131_._peg_._1804 or 1580_._131_._peg_._1894 or 1580_._131_._peg_._1895 or 1580_._131_._peg_._425 or 1580_._131_._peg_._527 or 1580_._131_._peg_._673 or 1580_._131_._peg_._897) | -
rxn05202_c: Xanthine ion-coupled transport | H+ [extracellular] + XAN [extracellular] ⇌ H+ [cytosol] + XAN [cytosol] | several | 2.A.40.-.- | 1580_._131_._peg_._1334 or 1580_._131_._peg_._2324 or 1580_._131_._peg_._2326 | -
rxn05547_c: oligopeptide-transporting ATPase | H2O [cytosol] + ATP [cytosol] + Gly-Gln [extracellular] → ADP [cytosol] + Phosphate [cytosol] + H+ [cytosol] + Gly-Gln [cytosol] | several | 3.6.3.23, 3.A.1.5.- | (1580_._131_._peg_._1890 or 1580_._131_._peg_._900) or (1580_._131_._peg_._1892 or 1580_._131_._peg_._898) or (1580_._131_._peg_._1891 or 1580_._131_._peg_._901) or (1580_._131_._peg_._1008 or 1580_._131_._peg_._1011 or 1580_._131_._peg_._1190 or 1580_._131_._peg_._142 or 1580_._131_._peg_._1581 or 1580_._131_._peg_._1804 or 1580_._131_._peg_._1894 or 1580_._131_._peg_._1895 or 1580_._131_._peg_._425 or 1580_._131_._peg_._527 or 1580_._131_._peg_._673 or 1580_._131_._peg_._897) | -
rxn05682_c: allantoin transport in via proton symport | H+ [extracellular] + Allantoin [extracellular] ⇌ H+ [cytosol] + Allantoin [cytosol] | several | - | 1580_._131_._peg_._1226 or 1580_._131_._peg_._1771 | -
rxn05645_c: riboflavin transport in via proton symport | H+ [extracellular] + Riboflavin [extracellular] ⇌ H+ [cytosol] + Riboflavin [cytosol] | several | - | 1580_._131_._peg_._1458 | -
rxn05494_c: D-alanine transport via proton symport | H+ [extracellular] + D-Alanine [extracellular] ⇌ H+ [cytosol] + D-Alanine [cytosol] | several | 2.A.3.1.- | (1580_._131_._peg_._1407 or 1580_._131_._peg_._2334) or (1580_._131_._peg_._1407 or 1580_._131_._peg_._2334) | -
rxn05566_c: D-galactose transport in via proton symport | H+ [extracellular] + Galactose [extracellular] ⇌ H+ [cytosol] + Galactose [cytosol] | several | - | 1580_._131_._peg_._419 or 1580_._131_._peg_._2035 | -
rxn05527_c: cytosine transport in via proton symport | H+ [extracellular] + Cytosine [extracellular] ⇌ H+ [cytosol] + Cytosine [cytosol] | several | - | 1580_._131_._peg_._1226 or 1580_._131_._peg_._1771 | -
rxn09657_c: Thiamine transporter | H+ [extracellular] + Thiamin [extracellular] ⇌ H+ [cytosol] + Thiamin [cytosol] | several | - | 1580_._131_._peg_._1226 or 1580_._131_._peg_._1771 | -
rxn09674_c: L-lysine reversible transport via proton symport | L-Lysine [extracellular] + H+ [extracellular] ⇌ L-Lysine [cytosol] + H+ [cytosol] | several | - | 1580_._131_._peg_._389 | -
rxn05181_c: Glycine betaine transport via ABC system | H2O [cytosol] + ATP [cytosol] + BET [extracellular] → ADP [cytosol] + Phosphate [cytosol] + H+ [cytosol] + BET [cytosol] | several | 3.A.1.12.- | (1580_._131_._peg_._2594 and 1580_._131_._peg_._2595 and 1580_._131_._peg_._2595) or 1580_._131_._peg_._2594 | -
rxn12851_c: Gly-Try ABC transporters | H2O [cytosol] + ATP [cytosol] + Gly-Tyr [extracellular] → ADP [cytosol] + Phosphate [cytosol] + H+ [cytosol] + Gly-Tyr [cytosol] | several | 3.A.1.5.- | (1580_._131_._peg_._1890 or 1580_._131_._peg_._900) or (1580_._131_._peg_._1892 or 1580_._131_._peg_._898) or (1580_._131_._peg_._1891 or 1580_._131_._peg_._901) or (1580_._131_._peg_._1008 or 1580_._131_._peg_._1011 or 1580_._131_._peg_._1190 or 1580_._131_._peg_._142 or 1580_._131_._peg_._1581 or 1580_._131_._peg_._1804 or 1580_._131_._peg_._1894 or 1580_._131_._peg_._1895 or 1580_._131_._peg_._425 or 1580_._131_._peg_._527 or 1580_._131_._peg_._673 or 1580_._131_._peg_._897) | -
rxn05195_c: ATP phosphohydrolase (ferric-ion-transporting) | H2O [cytosol] + ATP [cytosol] + fe3 [extracellular] → ADP [cytosol] + Phosphate [cytosol] + H+ [cytosol] + fe3 [cytosol] | several | 3.6.3.30, 7.2.2.e | - | -
rxn05209_c: Proton sodium antiport | H+ [cytosol] + Na+ [extracellular] ⇌ H+ [extracellular] + Na+ [cytosol] | several | - | (1580_._131_._peg_._2422 or 1580_._131_._peg_._2692 or 1580_._131_._peg_._2693) or (1580_._131_._peg_._1888 or 1580_._131_._peg_._324) or (1580_._131_._peg_._1888 or 1580_._131_._peg_._324) | -
rxn05618_c: manganese transport in via proton symport | Mn2+ [extracellular] + H+ [extracellular] → Mn2+ [cytosol] + H+ [cytosol] | several | 2.A.55.-.- | 1580_._131_._peg_._1763 or 1580_._131_._peg_._2123 or 1580_._131_._peg_._2376 or 1580_._131_._peg_._274 | -
rxn10474_c: cobalt transport in/out via permease (no H+) | Co2+ [cytosol] ⇌ Co2+ [extracellular] | several | - | 1580_._131_._peg_._1769 or 1580_._131_._peg_._2649 or 1580_._131_._peg_._2725 or 1580_._131_._peg_._273 | -
rxn05504_c: arsenobetaine transport in via ABC system | H2O [cytosol] + ATP [cytosol] + ARSENOBETAINE [extracellular] → ADP [cytosol] + Phosphate [cytosol] + H+ [cytosol] + ARSENOBETAINE [cytosol] | several | - | 1580_._131_._peg_._2594 and 1580_._131_._peg_._2595 and 1580_._131_._peg_._2595 | -
rxn05613_c: L-methionine S-oxide transport via ABC system | H2O [cytosol] + ATP [cytosol] + L-Methionine S-oxide [extracellular] → ADP [cytosol] + Phosphate [cytosol] + H+ [cytosol] + L-Methionine S-oxide [cytosol] | several | - | 1580_._131_._peg_._1583 and 1580_._131_._peg_._1585 | -
rxn10343_c: Mercury (Hg+2) ABC transporter | H2O [cytosol] + ATP [cytosol] + Hg2+ [cytosol] → ADP [cytosol] + Phosphate [cytosol] + H+ [cytosol] + Hg2+ [extracellular] | several | - | 1580_._131_._peg_._2257 or 1580_._131_._peg_._2605 or 1580_._131_._peg_._2609 or 1580_._131_._peg_._706 | -
rxn05544_c: oligopeptide-transporting ATPase | H2O [cytosol] + ATP [cytosol] + Ala-Leu [extracellular] → ADP [cytosol] + Phosphate [cytosol] + H+ [cytosol] + Ala-Leu [cytosol] | several | 3.6.3.23, 3.A.1.5.- | (1580_._131_._peg_._1890 or 1580_._131_._peg_._900) or (1580_._131_._peg_._1892 or 1580_._131_._peg_._898) or (1580_._131_._peg_._1891 or 1580_._131_._peg_._901) or (1580_._131_._peg_._1008 or 1580_._131_._peg_._1011 or 1580_._131_._peg_._1190 or 1580_._131_._peg_._142 or 1580_._131_._peg_._1581 or 1580_._131_._peg_._1804 or 1580_._131_._peg_._1894 or 1580_._131_._peg_._1895 or 1580_._131_._peg_._425 or 1580_._131_._peg_._527 or 1580_._131_._peg_._673 or 1580_._131_._peg_._897) | -
rxn05537_c: oligopeptide-transporting ATPase | H2O [cytosol] + ATP [cytosol] + gly-asp-L [extracellular] → ADP [cytosol] + Phosphate [cytosol] + H+ [cytosol] + gly-asp-L [cytosol] | several | 3.6.3.23 | (1580_._131_._peg_._1890 or 1580_._131_._peg_._900) or (1580_._131_._peg_._1892 or 1580_._131_._peg_._898) or (1580_._131_._peg_._1891 or 1580_._131_._peg_._901) or (1580_._131_._peg_._1008 or 1580_._131_._peg_._1011 or 1580_._131_._peg_._1190 or 1580_._131_._peg_._142 or 1580_._131_._peg_._1581 or 1580_._131_._peg_._1804 or 1580_._131_._peg_._1894 or 1580_._131_._peg_._1895 or 1580_._131_._peg_._425 or 1580_._131_._peg_._527 or 1580_._131_._peg_._673 or 1580_._131_._peg_._897) | -
rxn10806_c: cytochrome oxidase bd (menaquinol-8: 2 protons) | 0.5 O2 [cytosol] + 2 H+ [cytosol] + Menaquinol 8 [cytosol] → H2O [cytosol] + 2 H+ [extracellular] + Menaquinone 8 [cytosol] | several | - | 1580_._131_._peg_._2083 or 1580_._131_._peg_._2082 | -
rxn05201_c: Hypoxanthine ion-coupled transport | H+ [extracellular] + HYXN [extracellular] ⇌ H+ [cytosol] + HYXN [cytosol] | several | - | 1580_._131_._peg_._546 | -
rxn05192_c: Crotono-betaine ABC transport | H2O [cytosol] + ATP [cytosol] + crotonobetaine [extracellular] → ADP [cytosol] + Phosphate [cytosol] + H+ [cytosol] + crotonobetaine [cytosol] | several | - | 1580_._131_._peg_._2594 and 1580_._131_._peg_._2595 and 1580_._131_._peg_._2595 | -
rxn05538_c: Dipeptide transport via ABC system (gly-pro-L) | H2O [cytosol] + ATP [cytosol] + gly-pro-L [extracellular] → ADP [cytosol] + Phosphate [cytosol] + H+ [cytosol] + gly-pro-L [cytosol] | several | 3.A.1.5.- | (1580_._131_._peg_._1890 or 1580_._131_._peg_._900) or (1580_._131_._peg_._1892 or 1580_._131_._peg_._898) or (1580_._131_._peg_._1891 or 1580_._131_._peg_._901) or (1580_._131_._peg_._1008 or 1580_._131_._peg_._1011 or 1580_._131_._peg_._1190 or 1580_._131_._peg_._142 or 1580_._131_._peg_._1581 or 1580_._131_._peg_._1804 or 1580_._131_._peg_._1894 or 1580_._131_._peg_._1895 or 1580_._131_._peg_._425 or 1580_._131_._peg_._527 or 1580_._131_._peg_._673 or 1580_._131_._peg_._897) | -
rxn12849_c: Gly-Leu ABC transporters | H2O [cytosol] + ATP [cytosol] + Gly-Leu [extracellular] → ADP [cytosol] + Phosphate [cytosol] + H+ [cytosol] + Gly-Leu [cytosol] | several | 3.A.1.5.- | (1580_._131_._peg_._1890 or 1580_._131_._peg_._900) or (1580_._131_._peg_._1892 or 1580_._131_._peg_._898) or (1580_._131_._peg_._1891 or 1580_._131_._peg_._901) or (1580_._131_._peg_._1008 or 1580_._131_._peg_._1011 or 1580_._131_._peg_._1190 or 1580_._131_._peg_._142 or 1580_._131_._peg_._1581 or 1580_._131_._peg_._1804 or 1580_._131_._peg_._1894 or 1580_._131_._peg_._1895 or 1580_._131_._peg_._425 or 1580_._131_._peg_._527 or 1580_._131_._peg_._673 or 1580_._131_._peg_._897) | -
rxn05468_c: O2 transport via diffusion | O2 [extracellular] ⇌ O2 [cytosol] | several | - | - | -
rxn05534_c: Dipeptide transport via ABC system (gly-glu) | H2O [cytosol] + ATP [cytosol] + gly-glu-L [extracellular] → ADP [cytosol] + Phosphate [cytosol] + H+ [cytosol] + gly-glu-L [cytosol] | several | - | (1580_._131_._peg_._1890 or 1580_._131_._peg_._900) or (1580_._131_._peg_._1892 or 1580_._131_._peg_._898) or (1580_._131_._peg_._1891 or 1580_._131_._peg_._901) or (1580_._131_._peg_._1008 or 1580_._131_._peg_._1011 or 1580_._131_._peg_._1190 or 1580_._131_._peg_._142 or 1580_._131_._peg_._1581 or 1580_._131_._peg_._1804 or 1580_._131_._peg_._1894 or 1580_._131_._peg_._1895 or 1580_._131_._peg_._425 or 1580_._131_._peg_._527 or 1580_._131_._peg_._673 or 1580_._131_._peg_._897) | -
rxn05540_c: oligopeptide-transporting ATPase | H2O [cytosol] + ATP [cytosol] + Ala-Gln [extracellular] → ADP [cytosol] + Phosphate [cytosol] + H+ [cytosol] + Ala-Gln [cytosol] | several | 3.6.3.23, 3.A.1.5.- | (1580_._131_._peg_._1890 or 1580_._131_._peg_._900) or (1580_._131_._peg_._1892 or 1580_._131_._peg_._898) or (1580_._131_._peg_._1891 or 1580_._131_._peg_._901) or (1580_._131_._peg_._1008 or 1580_._131_._peg_._1011 or 1580_._131_._peg_._1190 or 1580_._131_._peg_._142 or 1580_._131_._peg_._1581 or 1580_._131_._peg_._1804 or 1580_._131_._peg_._1894 or 1580_._131_._peg_._1895 or 1580_._131_._peg_._425 or 1580_._131_._peg_._527 or 1580_._131_._peg_._673 or 1580_._131_._peg_._897) | -
rxn05197_c: Uracil permease | H+ [extracellular] + Uracil [extracellular] ⇌ H+ [cytosol] + Uracil [cytosol] | several | 2.A.40.-.- | (1580_._131_._peg_._1226 or 1580_._131_._peg_._1771) or 1580_._131_._peg_._404 | -
rxn05155_c: ATP phosphohydrolase (polar-amino-acid-importing) | H2O [cytosol] + ATP [cytosol] + L-Glutamine [extracellular] → ADP [cytosol] + Phosphate [cytosol] + L-Glutamine [cytosol] + H+ [cytosol] | several | 3.6.3.21, 7.4.2.1 | 1580_._131_._peg_._1900 or 1580_._131_._peg_._313 | -
rxn05536_c: Dipeptide transport via ABC system (met-ala) | H2O [cytosol] + ATP [cytosol] + met-L-ala-L [extracellular] → ADP [cytosol] + Phosphate [cytosol] + H+ [cytosol] + met-L-ala-L [cytosol] | several | 3.A.1.5.- | (1580_._131_._peg_._1890 or 1580_._131_._peg_._900) or (1580_._131_._peg_._1892 or 1580_._131_._peg_._898) or (1580_._131_._peg_._1891 or 1580_._131_._peg_._901) or (1580_._131_._peg_._1008 or 1580_._131_._peg_._1011 or 1580_._131_._peg_._1190 or 1580_._131_._peg_._142 or 1580_._131_._peg_._1581 or 1580_._131_._peg_._1804 or 1580_._131_._peg_._1894 or 1580_._131_._peg_._1895 or 1580_._131_._peg_._425 or 1580_._131_._peg_._527 or 1580_._131_._peg_._673 or 1580_._131_._peg_._897) | -
rxn05546_c: Dipeptide transport via ABC system (gly-asn) | H2O [cytosol] + ATP [cytosol] + gly-asn-L [extracellular] → ADP [cytosol] + Phosphate [cytosol] + H+ [cytosol] + gly-asn-L [cytosol] | several | 3.A.1.5.- | (1580_._131_._peg_._1890 or 1580_._131_._peg_._900) or (1580_._131_._peg_._1892 or 1580_._131_._peg_._898) or (1580_._131_._peg_._1891 or 1580_._131_._peg_._901) or (1580_._131_._peg_._1008 or 1580_._131_._peg_._1011 or 1580_._131_._peg_._1190 or 1580_._131_._peg_._142 or 1580_._131_._peg_._1581 or 1580_._131_._peg_._1804 or 1580_._131_._peg_._1894 or 1580_._131_._peg_._1895 or 1580_._131_._peg_._425 or 1580_._131_._peg_._527 or 1580_._131_._peg_._673 or 1580_._131_._peg_._897) | -
rxn05206_c: Potassium uptake | K+ [extracellular] ⇌ K+ [cytosol] | several | 1.A.1.-.- | 1580_._131_._peg_._2436 | -
rxn10169_c: Lactose transport via proton symport | H+ [extracellular] + LACT [extracellular] ⇌ H+ [cytosol] + LACT [cytosol] | several | - | 1580_._131_._peg_._1873 | -
rxn05543_c: oligopeptide-transporting ATPase | H2O [cytosol] + ATP [cytosol] + Ala-His [extracellular] → ADP [cytosol] + Phosphate [cytosol] + H+ [cytosol] + Ala-His [cytosol] | several | 3.6.3.23, 3.A.1.5.- | (1580_._131_._peg_._1890 or 1580_._131_._peg_._900) or (1580_._131_._peg_._1892 or 1580_._131_._peg_._898) or (1580_._131_._peg_._1891 or 1580_._131_._peg_._901) or (1580_._131_._peg_._1008 or 1580_._131_._peg_._1011 or 1580_._131_._peg_._1190 or 1580_._131_._peg_._142 or 1580_._131_._peg_._1581 or 1580_._131_._peg_._1804 or 1580_._131_._peg_._1894 or 1580_._131_._peg_._1895 or 1580_._131_._peg_._425 or 1580_._131_._peg_._527 or 1580_._131_._peg_._673 or 1580_._131_._peg_._897) | -
rxn05177_c: thiamine transport via ABC system | H2O [cytosol] + ATP [cytosol] + Thiamin [extracellular] → ADP [cytosol] + Phosphate [cytosol] + H+ [cytosol] + Thiamin [cytosol] | several | 7.6.2.p | 1580_._131_._peg_._1323 and 1580_._131_._peg_._1324 | -
rxn05467_c: CO2 transporter via diffusion | CO2 [extracellular] ⇌ CO2 [cytosol] | several | - | - | -
rxn05663_c: L-tryptophan transport in via proton symport | L-Tryptophan [extracellular] + H+ [extracellular] → L-Tryptophan [cytosol] + H+ [cytosol] | several | 2.A.3.1.- | - | -
rxn10162_c: Hexadecanoate transport via proton symport | H+ [extracellular] + Palmitate [extracellular] → H+ [cytosol] + Palmitate [cytosol] | several | - | - | -
rxn05669_c: L-valine transport in via proton symport | H+ [extracellular] + L-Valine [extracellular] → H+ [cytosol] + L-Valine [cytosol] | several | - | - | -
rxn05148_c: Heme transport via ABC system | H2O [cytosol] + ATP [cytosol] + Heme [extracellular] → ADP [cytosol] + Phosphate [cytosol] + Heme [cytosol] + H+ [cytosol] | several | - | - | -
rxn10161_c: Octadecanoate transport via proton symport | H+ [extracellular] + ocdca [extracellular] → H+ [cytosol] + ocdca [cytosol] | several | - | - | -
rxn05255_c: folate transport via proton simport | H+ [extracellular] + Folate [extracellular] → H+ [cytosol] + Folate [cytosol] | several | - | - | -
rxn10473_c: chlorideion transport out via diffusion | Cl- [extracellular] → Cl- [cytosol] | several | - | - | -
rxn05514_c: calcium transport in/out via proton antiporter | Ca2+ [extracellular] + H+ [cytosol] → Ca2+ [cytosol] + H+ [extracellular] | several | 2.A.19.-.- | - | -
rxn13781_c: Dephospho-CoA transporter | 2 H+ [extracellular] + Dephospho-CoA [extracellular] → 2 H+ [cytosol] + Dephospho-CoA [cytosol] | several | - | - | -
rxn10832_c: CoA transporter | CoA [extracellular] → CoA [cytosol] | several | - | - | -
rxn05154_c: ATP phosphohydrolase (polar-amino-acid-importing) | H2O [cytosol] + ATP [cytosol] + L-Arginine [extracellular] → ADP [cytosol] + Phosphate [cytosol] + L-Arginine [cytosol] + H+ [cytosol] | several | 3.6.3.21, 3.A.1.3.- | - | -
rxn05175_c: spermidine transport via ABC system | H2O [cytosol] + ATP [cytosol] + Spermidine [extracellular] → ADP [cytosol] + Phosphate [cytosol] + H+ [cytosol] + Spermidine [cytosol] | several | 3.6.3.31 | - | -
rxn12664_c: Menaquinone transport | Menaquinone 7 [extracellular] → Menaquinone 7 [cytosol] | several | - | - | -
rxn10145_c: M-diaminopimelic acid ABC transport | H2O [cytosol] + ATP [cytosol] + meso-2,6-Diaminopimelate [extracellular] → ADP [cytosol] + Phosphate [cytosol] + H+ [cytosol] + meso-2,6-Diaminopimelate [cytosol] | several | 7.4.2.- | - | -
rxn10124_c: NADH dehydrogenase (demethylmenaquinone-8 & 2.8 protons) | NAD [cytosol] + 2.8 H+ [extracellular] + 2-Demethylmenaquinol 8 [cytosol] → NADH [cytosol] + 3.8 H+ [cytosol] + 2-Demethylmenaquinone 8 [cytosol] | several | 1.6.5.3 | - | -
rxn05687_c: Transport of putrescine, extracellular | H+ [extracellular] + Putrescine [extracellular] → H+ [cytosol] + Putrescine [cytosol] | several | - | - | -
rxn05244_c: Branched chain amino acid:H+ symporter (Isoleucine) | H+ [extracellular] + L-Isoleucine [extracellular] → H+ [cytosol] + L-Isoleucine [cytosol] | several | - | - | -
rxn10481_c: Copper transport via ABC system | H2O [cytosol] + ATP [cytosol] + Cu2+ [extracellular] → ADP [cytosol] + Phosphate [cytosol] + Cu2+ [cytosol] + H+ [cytosol] | several | - | 1580_._131_._peg_._2257 or 1580_._131_._peg_._2605 or 1580_._131_._peg_._2609 or 1580_._131_._peg_._706 | -
rxn05528_c: Copper-transporting ATPase | H2O [cytosol] + ATP [cytosol] + Cu2+ [cytosol] → ADP [cytosol] + Phosphate [cytosol] + Cu2+ [extracellular] + H+ [cytosol] | several | 3.6.3.-, 3.6.3.4, 3.A.3.-.- | 1580_._131_._peg_._2257 or 1580_._131_._peg_._2605 or 1580_._131_._peg_._2609 or 1580_._131_._peg_._706 | -
rxn10571_c: Mg2+-importing ATPase | H2O [cytosol] + ATP [cytosol] + Mg [extracellular] → ADP [cytosol] + Phosphate [cytosol] + H+ [cytosol] + Mg [cytosol] | several | 3.6.3.2, 7.2.2.m | - | -
rxn05616_c: magnesium transport in/out via permease (no H+) | Mg [cytosol] ⇌ Mg [extracellular] | several | 1.A.35.-.- | 1580_._131_._peg_._1769 or 1580_._131_._peg_._2649 or 1580_._131_._peg_._2725 or 1580_._131_._peg_._273 | -

Genes: 1580_._131_._peg_._2083, 1580_._131_._peg_._1583, 1580_._131_._peg_._1585, 1580_._131_._peg_._2257, 1580_._131_._peg_._2605, 1580_._131_._peg_._2609, 1580_._131_._peg_._706, 1580_._131_._peg_._1407, 1580_._131_._peg_._2334, 1580_._131_._peg_._1890, 1580_._131_._peg_._900, 1580_._131_._peg_._1892, 1580_._131_._peg_._898, 1580_._131_._peg_._1891, 1580_._131_._peg_._901, 1580_._131_._peg_._1008, 1580_._131_._peg_._1011, 1580_._131_._peg_._1190, 1580_._131_._peg_._142, 1580_._131_._peg_._1581, 1580_._131_._peg_._1804, 1580_._131_._peg_._1894, 1580_._131_._peg_._1895, 1580_._131_._peg_._425, 1580_._131_._peg_._527, 1580_._131_._peg_._673, 1580_._131_._peg_._897, 1580_._131_._peg_._1241, 1580_._131_._peg_._1728, 1580_._131_._peg_._2587, 1580_._131_._peg_._2183, 1580_._131_._peg_._419, 1580_._131_._peg_._1752, 1580_._131_._peg_._2032, 1580_._131_._peg_._2033, 1580_._131_._peg_._942, 1580_._131_._peg_._1879, 1580_._131_._peg_._2110, 1580_._131_._peg_._2113, 1580_._131_._peg_._1352, 1580_._131_._peg_._2328, 1580_._131_._peg_._120, 1580_._131_._peg_._121, 1580_._131_._peg_._370, 1580_._131_._peg_._122, 1580_._131_._peg_._371, 1580_._131_._peg_._123, 1580_._131_._peg_._372, 1580_._131_._peg_._124, 1580_._131_._peg_._373, 1580_._131_._peg_._2082, 1580_._131_._peg_._2631, 1580_._131_._peg_._57, 1580_._131_._peg_._2372, 1580_._131_._peg_._1035, 1580_._131_._peg_._2268, 1580_._131_._peg_._2269, 1580_._131_._peg_._2622, 1580_._131_._peg_._525, 1580_._131_._peg_._591, 1580_._131_._peg_._70, 1580_._131_._peg_._337, 1580_._131_._peg_._602, 1580_._131_._peg_._755, 1580_._131_._peg_._2764, 1580_._131_._peg_._2594, 1580_._131_._peg_._2595, 1580_._131_._peg_._1334, 1580_._131_._peg_._2324, 1580_._131_._peg_._2326, 1580_._131_._peg_._1226, 1580_._131_._peg_._1771, 1580_._131_._peg_._1458, 1580_._131_._peg_._2035, 1580_._131_._peg_._1838, 1580_._131_._peg_._1835, 1580_._131_._peg_._1836, 1580_._131_._peg_._1837, 1580_._131_._peg_._389, 1580_._131_._peg_._2422, 1580_._131_._peg_._2692, 1580_._131_._peg_._2693, 1580_._131_._peg_._1888, 1580_._131_._peg_._324, 1580_._131_._peg_._1763, 1580_._131_._peg_._2123, 1580_._131_._peg_._2376, 1580_._131_._peg_._274, 1580_._131_._peg_._1769, 1580_._131_._peg_._2649, 1580_._131_._peg_._2725, 1580_._131_._peg_._273, 1580_._131_._peg_._546, 1580_._131_._peg_._404, 1580_._131_._peg_._1900, 1580_._131_._peg_._313, 1580_._131_._peg_._2436, 1580_._131_._peg_._1873, 1580_._131_._peg_._1323, 1580_._131_._peg_._1324